# Cardiolipin Biosynthesis CL(16:1(9Z)/18:1(9Z)/18:1(9Z)/20:3(5Z,8Z,11Z)) (SMP0084093, PW085111)

Organism: Caenorhabditis elegans
Category: Metabolite Pathway / Metabolic

## Description
Cardiolipin (CL) is an important component of the inner mitochondrial membrane where it constitutes about 20% of the total lipid composition. It is essential for the optimal function of numerous enzymes that are involved in mitochondrial energy metabolism (Wikipedia). Cardiolipin biosynthesis occurs mainly in the mitochondria, but there also exists an alternative synthesis route for CDP-diacylglycerol that takes place in the endoplasmic reticulum. This second route may supplement this pathway. All membrane-localized enzymes are coloured dark green in the image. First, dihydroxyacetone phosphate (or glycerone phosphate) from glycolysis is used by the cytosolic enzyme glycerol-3-phosphate dehydrogenase [NAD(+)] to synthesize sn-glycerol 3-phosphate. Second, the mitochondrial outer membrane enzyme glycerol-3-phosphate acyltransferase esterifies an acyl-group to the sn-1 position of sn-glycerol 3-phosphate to form 1-acyl-sn-glycerol 3-phosphate (lysophosphatidic acid or LPA). Third, the enzyme 1-acyl-sn-glycerol-3-phosphate acyltransferase converts LPA into phosphatidic acid (PA or 1,2-diacyl-sn-glycerol 3-phosphate) by esterifying an acyl-group to the sn-2 position of the glycerol backbone. PA is then transferred to the inner mitochondrial membrane to continue cardiolipin synthesis. Fourth, magnesium-dependent phosphatidate cytidylyltransferase catalyzes the conversion of PA into CDP-diacylglycerol. Fifth, CDP-diacylglycerol--glycerol-3-phosphate 3-phosphatidyltransferase synthesizes phosphatidylglycerophosphate (PGP). Sixth, phosphatidylglycerophosphatase and protein-tyrosine phosphatase dephosphorylates PGP to form phosphatidylglycerol (PG). Last, cardiolipin synthase catalyzes the synthesis of cardiolipin by transferring a phosphatidyl group from a second CDP-diacylglycerol to PG.

## Steps
1. NADH + Dihydroxyacetone phosphate + Hydrogen Ion => NAD + Glycerol 3-phosphate; enzyme: Glycerol-3-phosphate dehydrogenase [NAD(+)], cytoplasmic (gpdh-2)
2. Palmitoleyl-CoA + Glycerol 3-phosphate => Coenzyme A + LPA(16:1(9Z)/0:0); enzyme: Probable glycerol-3-phosphate acyltransferase, mitochondrial (acl-6)
3. LPA(16:1(9Z)/0:0) + Oleoyl-CoA => Coenzyme A + PA(16:1(9Z)/18:1(9Z)); enzyme: Putative 1-acyl-sn-glycerol-3-phosphate acyltransferase acl-1 (acl-1)
4. Transport: PA(16:1(9Z)/18:1(9Z)) [Mitochondrial Outer Membrane] => PA(16:1(9Z)/18:1(9Z)) [Mitochondrial Inner Membrane]
5. PA(16:1(9Z)/18:1(9Z)) + Cytidine triphosphate => Pyrophosphate + CDP-DG(16:1(9Z)/18:1(9Z)); enzyme: Phosphatidate cytidylyltransferase (cdgs-1); EC 2.7.7.41
6. Glycerol 3-phosphate + CDP-DG(16:1(9Z)/18:1(9Z)) => Cytidine monophosphate + PGP(16:1(9Z)/18:1(9Z)); enzyme: CDP-diacylglycerol--glycerol-3-phosphate 3-phosphatidyltransferase (pgs-1); EC 2.7.8.5
7. Water + PGP(16:1(9Z)/18:1(9Z)) => PG(16:1(9Z)/18:1(9Z)) + Phosphate; enzyme: Uncharacterized protein (F13D11.3)
8. PG(16:1(9Z)/18:1(9Z)) + CDP-DG(18:1(9Z)/20:3(5Z,8Z,11Z)) => CL(16:1(9Z)/18:1(9Z)/18:1(9Z)/20:3(5Z,8Z,11Z)) + Cytidine monophosphate; enzyme: Probable cardiolipin synthase (CMP-forming) (crls-1)

## Linked pathways
Glycolysis via Dihydroxyacetone phosphate

## Proteins
Probable glycerol-3-phosphate dehydrogenase 2 (gpdh-2, P34517); Probable cardiolipin synthase (CMP-forming) (crls-1, O01916); Uncharacterized protein (F13D11.3, Q19388); CDP-diacylglycerol--glycerol-3-phosphate 3-phosphatidyltransferase (pgs-1, Q9BL79); Phosphatidate cytidylyltransferase (cdgs-1, P53439); Putative 1-acyl-sn-glycerol-3-phosphate acyltransferase acl-1 (acl-1, Q93841); Probable glycerol-3-phosphate acyltransferase, mitochondrial (acl-6, Q22949)

## Metabolites
CDP-DG(16:1(9Z)/18:1(9Z)); CDP-DG(18:1(9Z)/20:3(5Z,8Z,11Z)); CL(16:1(9Z)/18:1(9Z)/18:1(9Z)/20:3(5Z,8Z,11Z)); Coenzyme A; Cytidine monophosphate; Cytidine triphosphate; Dihydroxyacetone phosphate; Glycerol 3-phosphate; Hydrogen Ion; LPA(16:1(9Z)/0:0); NAD; NADH; Oleoyl-CoA; PA(16:1(9Z)/18:1(9Z)); PG(16:1(9Z)/18:1(9Z)); PGP(16:1(9Z)/18:1(9Z)); Palmitoleyl-CoA; Phosphate; Pyrophosphate; Water

## References
PMID 22409430, PMID 28978773, PMID 26121959, PMID 7906398, PMID 9851916, PMID 24449268